Toluene degradation in Leptolyngbya sp. PCC 7376
Subsystem of Path2Models BMID000000142119, a genome-scale metabolic model of Leptolyngbya sp. PCC 7376. It holds 2 reactions and 1 gene.
The model assigns no subsystems; reactions are grouped by the KEGG pathway of their KEGG reaction, so a group may be only a fragment of its pathway. Arrows are two-way because the pipeline did not curate directions.

1. dienelactone hydrolase (MNXR58015_i), EC 3.1.1.45
   H2O + 3-Chloro-2-methyldienelactone <-> H(+) + 3-chloro-2-methyl-maleylacetate  (intracellular)
   Genes: Lepto7376_1712

2. dienelactone hydrolase (MNXR10797_i), EC 3.1.1.-, 3.1.1.45
   H2O + 2-chloro-5-methyl-dienelactone <-> H(+) + 2-chloro-5-methyl-maleylacetate  (intracellular)
   Genes: Lepto7376_1712